Fructose and mannose metabolism in Klebsiella oxytoca
Subsystem of 571.706 (emmamglass/ProbioticsAndWomensHealth), a genome-scale metabolic model of Klebsiella oxytoca. It holds 29 reactions and 88 genes.
The model file names no subsystems; reactions are grouped by the subsystem or pathway that their identifiers have in BiGG, VMH, KEGG or MetaCyc, so a group may be only a fragment of its pathway.
Identifiers like psts:E05_23030 are KEGG genes, often of other species, which seem to stand in for this genome's matching genes.

1. D-Mannitol:NAD+ 2-oxidoreductase, EC 1.1.1.11, 1.1.1.124, 1.1.1.138
   D-Mannitol + NAD ⇌ D-Fructose + NADH + H+  (cytosol)
   Genes: psts:E05_23030 or kpe:KPK_1622

2. Protein-N(pai)-phosphohistidine:sugar N(pai)-phosphotransferase, EC 2.7.1.69
   D-Fructose + Protein N-pros-phosphohistidine ⇌ D-fructose-1-phosphate + Protein histidine  (cytosol)
   Genes: kox:KOX_25810 or vvu:VV2_1352 or kox:KOX_06140 or pft:JBW_04010 or bbru:Bbr_1386 or klw:DA718_03490 or kox:KOX_06135 or tto:Thethe_01704 or kox:KOX_06130

3. D-Fructose 1-phosphate D-glyceraldehyde-3-phosphate-lyase, EC 4.1.2.13
   D-fructose-1-phosphate ⇌ D-Glyceraldehyde + Glycerone-phosphate  (cytosol)
   Genes: koc:AB185_07755 or hor:Hore_18020 or kll:BJF97_19685 or ron:TE10_02610 or kom:HR38_04615 or dov:DSCO28_33870 or kox:KOX_02580

4. L-Fuculose-1-Phosphate Lactaldehyde-Lyase, EC 4.1.2.17
   L-Fuculose1-phosphate ⇌ L-Lactaldehyde + Glycerone-phosphate  (cytosol)
   Genes: reh:H16_A1896 or rpne:NCTC8284_00979 or sek:SSPA2644

5. L-Rhamnulose-1-phosphate lactaldehyde-lyase, EC 4.1.2.19
   L-Rhamnulose 1-phosphate ⇌ Glycerone-phosphate + L-Lactaldehyde  (cytosol)
   Genes: koe:A225_0076

6. rxn01619, EC 4.1.2.-, 4.1.2.53
   2-Dehydro-3-deoxy-L-rhamnonate ⇌ Pyruvate + L-Lactaldehyde  (cytosol)
   Genes: koy:J415_11455

7. ATP:D-glyceraldehyde 3-phosphotransferase, EC 2.7.1.28
   ATP + D-Glyceraldehyde ⇌ ADP + H+ + Glyceraldehyde3-phosphate  (cytosol)
   Genes: koe:A225_5089

8. Fructose-1-Phosphate Kinase, EC 2.7.1.56
   ATP + D-fructose-1-phosphate ⇌ ADP + H+ + D-fructose-1,6-bisphosphate  (cytosol)
   Genes: kva:Kvar_1464

9. Protein-N(pai)-phosphohistidine:sugar N(pai)-phosphotransferase, EC 2.7.1.69
   beta-D-Mannose + Protein N-pros-phosphohistidine ⇌ D-mannose-6-phosphate + Protein histidine  (cytosol)
   Genes: marr:BKP56_05145 or tto:Thethe_01739 or klw:DA718_11220 or koe:A225_3623 or lalw:BTM29_03550 or kox:KOX_16350 or kox:KOX_16355 or cro:ROD_38601 or kox:KOX_23650 or ssob:DK181_06865 or cro:ROD_38611 or bag:Bcoa_0645 or bby:CY96_17740 or koe:A225_2112 or koe:A225_0026 or tep:TepRe1_1697 or bcir:C2I06_15495 or tto:Thethe_01740 or bcl:ABC4073 or lzh:D1B17_12095

10. D-mannose-6-phosphate aldose-ketose-isomerase, EC 5.3.1.8
   D-mannose-6-phosphate ⇌ 6-O-phosphonato-beta-D-fructofuranose  (cytosol)
   Genes: kox:KOX_21900

11. D-Mannitol-1-Phosphate:Nad+ 5-Oxidoreductase, EC 1.1.1.140
   D-mannitol-1-phosphate + NAD ⇌ NADH + H+ + 6-O-phosphonato-beta-D-fructofuranose  (cytosol)
   Genes: kok:KONIH1_28295

12. ATP:D-fructose 6-phosphotransferase, EC 2.7.1.1, 2.7.1.4
   ATP + D-Fructose ⇌ ADP + H+ + 6-O-phosphonato-beta-D-fructofuranose  (cytosol)
   Genes: koc:AB185_28720 or kgo:CEW81_09235 or koe:A225_4604 or kox:KOX_12435 or vni:VIBNI_B1118 or kom:HR38_04605

13. D-allulose-6-phosphate 3-epimerase, EC 5.1.3.-
   Allulose 6-phosphate ⇌ 6-O-phosphonato-beta-D-fructofuranose  (cytosol)
   Genes: kom:HR38_00450 or kom:HR38_07170

14. Protein-N(pai)-phosphohistidine:sugar N(pai)-phosphotransferase, EC 2.7.1.69
   D-Mannitol + Protein N-pros-phosphohistidine ⇌ 1-O-phosphonato-D-mannitol + Protein histidine  (cytosol)
   Genes: dat:HRM2_08670 or hau:Haur_1527 or kox:KOX_05760 or kox:KOX_23350

15. Protein-N(pai)-phosphohistidine:sugar N(pai)-phosphotransferase, EC 2.7.1.69
   L-Sorbose + Protein N-pros-phosphohistidine ⇌ L-Sorbose 1P + Protein histidine  (cytosol)
   Genes: klw:DA718_27655 or klw:DA718_27660 or tto:Thethe_01741 or kox:KOX_08115 or klw:DA718_27665

16. rxn02313, EC 1.1.1.-
   L-Sorbose 1P + NADPH + H+ ⇌ NADP + D-mannitol-1-phosphate  (cytosol)
   Genes: kom:HR38_06770

17. Protein-N(pai)-phosphohistidine:sugar N(pai)-phosphotransferase, EC 2.7.1.69
   Sorbitol + Protein N-pros-phosphohistidine ⇌ D-mannitol-1-phosphate + Protein histidine  (cytosol)
   Genes: kox:KOX_00575 or kox:KOX_00585 or koc:AB185_13360

18. D-sorbitol-6-phosphate:NAD 2-oxidoreductase, EC 1.1.1.140
   NAD + D-mannitol-1-phosphate ⇌ NADH + H+ + D-fructose-6-phosphate  (cytosol)
   Genes: kox:KOX_00590 or koe:A225_0288

19. D-Glucitol:NAD+ 2-oxidoreductase, EC 1.1.1.124, 1.1.1.138, 1.1.1.14
   Sorbitol + NAD ⇌ NADH + H+ + D-Fructose  (cytosol)
   Genes: keb:GXN75_05830 or cyo:CD187_13780 or lpil:LIP_2200 or vig:BKP57_15720

20. beta-D-Fructan fructohydrolase, EC 3.2.1.80
   Levan + H2O ⇌ D-Fructose  (cytosol)
   Genes: marf:CJ739_2575

21. alpha-D-Glucose aldose-ketose-isomerase, EC 5.3.1.5
   ALPHA-D-GLUCOSE ⇌ D-Fructose  (cytosol)
   Genes: kom:HR38_04120

22. L-Rhamnonate hydro-lyase, EC 4.2.1.90
   L-Rhamnonate → H2O + 2-Dehydro-3-deoxy-L-rhamnonate  (cytosol)
   Genes: koe:A225_4139 or sod:Sant_1383

23. L-Fucose Aldose-Ketose-Isomerase, EC 5.3.1.25, 5.3.1.3
   L-Fucose ⇌ L-Fuculose  (cytosol)
   Genes: cwo:Cwoe_3985 or kom:HR38_27400

24. ATP:L-fuculose 1-phosphotransferase, EC 2.7.1.51
   ATP + L-Fuculose ⇌ ADP + H+ + L-Fuculose1-phosphate  (cytosol)
   Genes: koc:AB185_12680

25. Mannose-1-Phosphate Guanylyltransferase, EC 2.7.7.13
   D-Mannose1-phosphate + GTP → PPi + GDP-mannose  (cytosol)
   Genes: ful:C4N20_04100

26. ATP:D-allose 6-phosphotransferase, EC 2.7.1.55
   D-Allose + ATP ⇌ D-Allose 6-phosphate + ADP + H+  (cytosol)
   Genes: koc:AB185_34335

27. D-Allose-6-Phosphate Aldose-Ketose-Isomerase, EC 5.3.1.-
   D-Allose 6-phosphate ⇌ Allulose 6-phosphate  (cytosol)
   Genes: kox:KOX_08520 or pcay:FRD00_24375 or sde:Sde_0612

28. L-Rhamnose ketol-isomerase, EC 5.3.1.14
   alpha-L-Rhamnose ⇌ L-Rhamnulose  (cytosol)
   Genes: kox:KOX_07205

29. ATP:L-rhamnulose 1-phosphotransferase, EC 2.7.1.5
   L-Rhamnulose + ATP ⇌ L-Rhamnulose 1-phosphate + ADP + H+  (cytosol)
   Genes: kox:KOX_07210

Genes: psts:E05_23030, kpe:KPK_1622, kox:KOX_25810, vvu:VV2_1352, kox:KOX_06140, pft:JBW_04010, bbru:Bbr_1386, klw:DA718_03490, kox:KOX_06135, tto:Thethe_01704, kox:KOX_06130, marr:BKP56_05145, tto:Thethe_01739, klw:DA718_11220, koe:A225_3623, lalw:BTM29_03550, kox:KOX_16350, kox:KOX_16355, cro:ROD_38601, kox:KOX_23650, ssob:DK181_06865, cro:ROD_38611, bag:Bcoa_0645, bby:CY96_17740, koe:A225_2112, koe:A225_0026, tep:TepRe1_1697, bcir:C2I06_15495, tto:Thethe_01740, bcl:ABC4073, lzh:D1B17_12095, reh:H16_A1896, rpne:NCTC8284_00979, sek:SSPA2644, kox:KOX_08520, pcay:FRD00_24375, sde:Sde_0612, kok:KONIH1_28295, koc:AB185_07755, hor:Hore_18020, kll:BJF97_19685, ron:TE10_02610, kom:HR38_04615, dov:DSCO28_33870, kox:KOX_02580, kox:KOX_07210, dat:HRM2_08670, hau:Haur_1527, kox:KOX_05760, kox:KOX_23350, koy:J415_11455, keb:GXN75_05830, cyo:CD187_13780, lpil:LIP_2200, vig:BKP57_15720, koe:A225_4139, sod:Sant_1383, klw:DA718_27655, klw:DA718_27660, tto:Thethe_01741, kox:KOX_08115, klw:DA718_27665, cwo:Cwoe_3985, kom:HR38_27400, kox:KOX_00575, kox:KOX_00585, koc:AB185_13360, koc:AB185_28720, kgo:CEW81_09235, koe:A225_4604, kox:KOX_12435, vni:VIBNI_B1118, kom:HR38_04605, ful:C4N20_04100, kva:Kvar_1464, kom:HR38_06770, kox:KOX_00590, koe:A225_0288, marf:CJ739_2575, koe:A225_5089, kox:KOX_21900, kom:HR38_04120, koc:AB185_12680, koe:A225_0076, kom:HR38_00450, kom:HR38_07170, koc:AB185_34335, kox:KOX_07205